One subsystem of AGORA 1.03 Clostridiales sp. 1_7_47FAA, a genome-scale metabolic model of Clostridiales sp. 1_7_47FAA: 3 reactions and 3 genes.

- 2-Demethylmenaquinol 8 [cytosol] + Dimethyl sulfoxide [extracellular space] => 2-Demethylmenaquinone 8 [cytosol] + Dimethyl sulfide [extracellular space] + H2O [extracellular space]. Dimethyl sulfoxide reductase (2-demethylmenaquinone), no gene assigned.
- Dimethyl sulfoxide [extracellular space] + Menaquinol 8 [cytosol] => Dimethyl sulfide [extracellular space] + H2O [extracellular space] + Menaquinone 8 [cytosol]. Dimethyl sulfoxide reductase (Menaquinol), no gene assigned.
- H+ + NADPH + Oxidized thioredoxin <=> NADP+ + Reduced thioredoxin in the cytosol. Thioredoxin reductase (EC 1.8.1.9), encoded by 457421.5.peg.2163 or 457421.5.peg.2212 or 457421.5.peg.5672.

Subsystem: Sulfur metabolism